NAD metabolism in Campylobacter upsaliensis JV21
Subsystem of AGORA2 Campylobacter upsaliensis JV21, a genome-scale metabolic model of Campylobacter upsaliensis JV21, version 2.01. It holds 6 reactions and 5 genes.

reaction | equation | compartment | EC | gene rule | PMID
NADK: NAD Kinase | ATP + NAD+ => ADP + H+ + NADP+ | cytosol | 2.7.1.23 | 888826.3.peg.448 | -
NADK2: NAD kinase (dTTP) | dTTP + NAD+ => dTDP + H+ + NADP+ | cytosol | 2.7.1.23 | 888826.3.peg.448 | -
NNAM: nicotinamidase | H2O + Nicotinamide => Nicotinate + Ammonium | cytosol | 3.5.1.19 | 888826.3.peg.1235 | -
NAPRT: NAPRTase | H+ + Nicotinate + 5-Phospho-alpha-D-ribose 1-diphosphate => Nicotinate D-ribonucleotide + Diphosphate | cytosol | 2.4.2.11 | 888826.3.peg.1078 | -
NNATr: Nicotinate-Nucleotide Adenylyltransferase | ATP + H+ + Nicotinate D-ribonucleotide => Deamino-NAD+ + Diphosphate | cytosol | 2.7.7.1, 2.7.7.18 | 888826.3.1191_4.peg | -
NADS1: NAD synthase (nh3) | ATP + Deamino-NAD+ + Ammonium => AMP + H+ + NAD+ + Diphosphate | cytosol | 6.3.1.5, 6.3.5.1 | 888826.3.101.peg | -

Genes: 888826.3.peg.448, 888826.3.101.peg, 888826.3.peg.1078, 888826.3.peg.1235, 888826.3.1191_4.peg